Pantothenate and CoA biosynthesis in an organism or community that the file does not name
Subsystem of Community_model_SEED_model (cshenry/fba_tools), a genome-scale metabolic model of an organism or community that the file does not name. It holds 23 reactions and 29 genes.
The model file names no subsystems; reactions are grouped by the subsystem or pathway that their identifiers have in BiGG, VMH, KEGG or MetaCyc, so a group may be only a fragment of its pathway.

1. Acyl carrier protein 4 pantetheine phosphohydrolase c1, EC 3.1.4.14
   H2O + ACP ⇌ 2 H+ + Phosphopantetheine + apo-ACP  (cytosol_1)
   Genes: CCESR16_IDBA.bin.002.genome.CDS.3168

2. ATP pantetheine 4 phosphate adenylyltransferase c1, EC 2.7.7.3
   ATP + Phosphopantetheine ⇌ PPi + Dephospho-CoA  (cytosol_1)
   Genes: CCESR16_IDBA.bin.002.genome.CDS.701

3. ATP dephospho CoA 3 phosphotransferase c1, EC 2.7.1.24
   ATP + Dephospho-CoA → ADP + CoA + H+  (cytosol_1)
   Genes: CCESR16_IDBA.bin.002.genome.CDS.3622

4. ATP pantothenate 4 phosphotransferase c1, EC 2.7.1.33
   ATP + PAN ⇌ ADP + H+ + 4-phosphopantothenate  (cytosol_1)
   Genes: CCESR16_IDBA.bin.002.genome.CDS.4447

5. 4 Phosphopantothenate L cysteine ligase c1, EC 6.3.2.5
   CTP + L-Cysteine + 4-phosphopantothenate → PPi + CMP + 2 H+ + (R)-4'-Phosphopantothenoyl-L-cysteine  (cytosol_1)
   Genes: CCESR16_IDBA.bin.002.genome.CDS.3628

6. N R 4 Phosphopantothenoyl L cysteine carboxy lyase c1, EC 4.1.1.36
   H+ + (R)-4'-Phosphopantothenoyl-L-cysteine → CO2 + Phosphopantetheine  (cytosol_1)
   Genes: CCESR16_IDBA.bin.002.genome.CDS.3628 and CCESR16_IDBA.bin.002.genome.CDS.3628

7. 4 Phosphopantothenate L cysteine ligase c1, EC 6.3.2.5, 6.3.2.51
   ATP + L-Cysteine + 4-phosphopantothenate → PPi + AMP + 2 H+ + (R)-4'-Phosphopantothenoyl-L-cysteine  (cytosol_1)
   Genes: CCESR16_IDBA.bin.002.genome.CDS.3628

8. Pantoate NADP plus 2 oxidoreductase c1, EC 1.1.1.169
   NADP + Pantoate ⇌ NADPH + H+ + 2-Dehydropantoate  (cytosol_1)
   Genes: CCESR16_IDBA.bin.002.genome.CDS.620

9. 5 10 Methylenetetrahydrofolate 3 methyl 2 oxobutanoate hydroxymethyltransferase c1, EC 2.1.2.11
   H2O + 3-Methyl-2-oxobutanoate + 5-10-Methylenetetrahydrofolate ⇌ Tetrahydrofolate + 2-Dehydropantoate  (cytosol_1)
   Genes: CCESR16_IDBA.bin.002.genome.CDS.2673 or CCESR16_IDBA.bin.002.genome.CDS.4406

10. 2 3 Dihydroxy 3 methylbutanoate NADP plus oxidoreductase isomerizing c1, EC 1.1.1.86
   NADPH + H+ + ALCTT ⇌ NADP + 2,3-Dihydroxy-isovalerate  (cytosol_1)
   Genes: CCESR16_IDBA.bin.002.genome.CDS.620 or CCESR16_IDBA.bin.002.genome.CDS.620

11. 2 3 Dihydroxy 3 methylbutanoate hydro lyase c1, EC 4.2.1.9
   2,3-Dihydroxy-isovalerate → H2O + 3-Methyl-2-oxobutanoate  (cytosol_1)
   Genes: CCESR16_IDBA.bin.002.genome.CDS.623

12. CoA apo acyl carrier protein pantetheinephosphotransferase c2, EC 2.7.8.-, 2.7.8.7
   CoA + apo-ACP ⇌ Adenosine 3-5-bisphosphate + ACP  (cytosol_2)
   Genes: CCESR16_IDBA.bin.001.genome.CDS.3606

13. pantetheine amidohydrolase c2, EC 3.5.1.92
   H2O + Pantetheine ⇌ PAN + Cysteamine  (cytosol_2)
   Genes: CCESR16_IDBA.bin.001.genome.CDS.3387

14. ATP pantothenate 4 phosphotransferase c2, EC 2.7.1.33
   ATP + PAN ⇌ ADP + H+ + 4-phosphopantothenate  (cytosol_2)
   Genes: CCESR16_IDBA.bin.001.genome.CDS.3215

15. 4 Phosphopantothenate L cysteine ligase c2, EC 6.3.2.5
   CTP + L-Cysteine + 4-phosphopantothenate → PPi + CMP + 2 H+ + (R)-4'-Phosphopantothenoyl-L-cysteine  (cytosol_2)
   Genes: CCESR16_IDBA.bin.001.genome.CDS.5572

16. N R 4 Phosphopantothenoyl L cysteine carboxy lyase c2, EC 4.1.1.36
   H+ + (R)-4'-Phosphopantothenoyl-L-cysteine → CO2 + Phosphopantetheine  (cytosol_2)
   Genes: (CCESR16_IDBA.bin.001.genome.CDS.5572 and CCESR16_IDBA.bin.001.genome.CDS.5572) or CCESR16_IDBA.bin.001.genome.CDS.304

17. ATP pantetheine 4 phosphate adenylyltransferase c2, EC 2.7.7.3
   ATP + Phosphopantetheine ⇌ PPi + Dephospho-CoA  (cytosol_2)
   Genes: CCESR16_IDBA.bin.001.genome.CDS.488 or CCESR16_IDBA.bin.001.genome.CDS.3671

18. ATP dephospho CoA 3 phosphotransferase c2, EC 2.7.1.24
   ATP + Dephospho-CoA → ADP + CoA + H+  (cytosol_2)
   Genes: CCESR16_IDBA.bin.001.genome.CDS.3819

19. 4 Phosphopantothenate L cysteine ligase c2, EC 6.3.2.5, 6.3.2.51
   ATP + L-Cysteine + 4-phosphopantothenate → PPi + AMP + 2 H+ + (R)-4'-Phosphopantothenoyl-L-cysteine  (cytosol_2)
   Genes: CCESR16_IDBA.bin.001.genome.CDS.5572

20. Pantoate NADP plus 2 oxidoreductase c2, EC 1.1.1.169
   NADP + Pantoate ⇌ NADPH + H+ + 2-Dehydropantoate  (cytosol_2)
   Genes: CCESR16_IDBA.bin.001.genome.CDS.989 or (CCESR16_IDBA.bin.001.genome.CDS.4290 or CCESR16_IDBA.bin.001.genome.CDS.1298 or CCESR16_IDBA.bin.001.genome.CDS.1481 or CCESR16_IDBA.bin.001.genome.CDS.2715 or CCESR16_IDBA.bin.001.genome.CDS.4193 or CCESR16_IDBA.bin.001.genome.CDS.3223) or (CCESR16_IDBA.bin.001.genome.CDS.4193 or CCESR16_IDBA.bin.001.genome.CDS.3223 or CCESR16_IDBA.bin.001.genome.CDS.2715 or CCESR16_IDBA.bin.001.genome.CDS.1481 or CCESR16_IDBA.bin.001.genome.CDS.1298 or CCESR16_IDBA.bin.001.genome.CDS.4290)

21. 5 10 Methylenetetrahydrofolate 3 methyl 2 oxobutanoate hydroxymethyltransferase c2, EC 2.1.2.11
   H2O + 3-Methyl-2-oxobutanoate + 5-10-Methylenetetrahydrofolate ⇌ Tetrahydrofolate + 2-Dehydropantoate  (cytosol_2)
   Genes: CCESR16_IDBA.bin.001.genome.CDS.2649 or CCESR16_IDBA.bin.001.genome.CDS.1527

22. 2 3 Dihydroxy 3 methylbutanoate NADP plus oxidoreductase isomerizing c2, EC 1.1.1.86
   NADPH + H+ + ALCTT ⇌ NADP + 2,3-Dihydroxy-isovalerate  (cytosol_2)
   Genes: CCESR16_IDBA.bin.001.genome.CDS.989 or CCESR16_IDBA.bin.001.genome.CDS.989

23. 2 3 Dihydroxy 3 methylbutanoate hydro lyase c2, EC 4.2.1.9
   2,3-Dihydroxy-isovalerate → H2O + 3-Methyl-2-oxobutanoate  (cytosol_2)
   Genes: CCESR16_IDBA.bin.001.genome.CDS.6503 or CCESR16_IDBA.bin.001.genome.CDS.2814 or CCESR16_IDBA.bin.001.genome.CDS.6476